# Cardiolipin Biosynthesis CL(i-12:0/a-15:0/i-18:0/i-14:0)[rac] (SMP0592080)

Organism: Rattus norvegicus
Category: Metabolite Pathway / Metabolic
Propagated by homology from SMP0363044

## Description
Cardiolipin (CL) is an important component of the inner mitochondrial membrane where it constitutes about 20% of the total lipid composition. It is essential for the optimal function of numerous enzymes that are involved in mitochondrial energy metabolism (Wikipedia). Cardiolipin biosynthesis occurs mainly in the mitochondria, but there also exists an alternative synthesis route for CDP-diacylglycerol that takes place in the endoplasmic reticulum. This second route may supplement this pathway. All membrane-localized enzymes are coloured dark green in the image. First, dihydroxyacetone phosphate (or glycerone phosphate) from glycolysis is used by the cytosolic enzyme glycerol-3-phosphate dehydrogenase [NAD(+)] to synthesize sn-glycerol 3-phosphate. Second, the mitochondrial outer membrane enzyme glycerol-3-phosphate acyltransferase esterifies an acyl-group to the sn-1 position of sn-glycerol 3-phosphate to form 1-acyl-sn-glycerol 3-phosphate (lysophosphatidic acid or LPA). Third, the enzyme 1-acyl-sn-glycerol-3-phosphate acyltransferase converts LPA into phosphatidic acid (PA or 1,2-diacyl-sn-glycerol 3-phosphate) by esterifying an acyl-group to the sn-2 position of the glycerol backbone. PA is then transferred to the inner mitochondrial membrane to continue cardiolipin synthesis. Fourth, magnesium-dependent phosphatidate cytidylyltransferase catalyzes the conversion of PA into CDP-diacylglycerol. Fifth, CDP-diacylglycerol--glycerol-3-phosphate 3-phosphatidyltransferase synthesizes phosphatidylglycerophosphate (PGP). Sixth, phosphatidylglycerophosphatase and protein-tyrosine phosphatase dephosphorylates PGP to form phosphatidylglycerol (PG). Last, cardiolipin synthase catalyzes the synthesis of cardiolipin by transferring a phosphatidyl group from a second CDP-diacylglycerol to PG. It requires a divalent metal cation cofactor.

## References
PMID 15057822, PMID 22673903, PMID 15489334, PMID 15632090